Murein Biosynthesis in an organism or community that the file does not name
Subsystem of CS_bin_22_pep (JianfengLiu1/Biohydrogen_GEMs_iMeta), a genome-scale metabolic model of an organism or community that the file does not name. It holds 4 reactions and 6 genes.
The model file names no subsystems; reactions are grouped by the subsystem or pathway that their identifiers have in BiGG, VMH, KEGG or MetaCyc, so a group may be only a fragment of its pathway.

reaction | equation | compartment | EC | gene rule | PMID
N-Acetylneuraminate pyruvate-lyase | N-Acetyl-D-mannosamine + H2O + Phosphoenolpyruvate <-> N-Acetylneuraminate + Phosphate | cytosol | 2.5.1.56 | - | -
Murein D,D-carboxypeptidase (murein5p3p) (periplasm) | H2O + Two linked disacharide pentapeptide and tripeptide murein units (uncrosslinked, middle of chain) -> D-Alanine + Two linked disacharide tetrapeptide and tripeptide murein units (uncrosslinked, middle of chain) | periplasm | 3.4.16.4 | - | -
Murein polymerizing transglycosylase | 2 Undecaprenyl-diphospho-N-acetylmuramoyl-(N-acetylglucosamine)-L-ala-D-glu-meso-2,6-diaminopimeloyl-D-ala-D-ala [cytosol] -> 2 H+ [cytosol] + Two linked disacharide pentapeptide murein units (uncrosslinked, middle of chain) [periplasm] + 2 Undecaprenyl diphosphate [cytosol] | several | - | CS_bin_22_GM000388 or CS_bin_22_GM000424 or CS_bin_22_GM000650 or (CS_bin_22_GM000332 and CS_bin_22_GM000388) or (CS_bin_22_GM000130 and CS_bin_22_GM000332 and CS_bin_22_GM000388) | -
Murein crosslinking transpeptidase 1B:(A2pm->A2pm) (periplasm) | Two linked disacharide pentapeptide murein units (uncrosslinked, middle of chain) -> D-Alanyl-D-alanine + Two disacharide linked murein units, pentapeptide corsslinked tripeptide (A2pm->A2pm) (middle of chain) | periplasm | - | CS_bin_22_GM000331 | -

Genes: CS_bin_22_GM000331, CS_bin_22_GM000388, CS_bin_22_GM000424, CS_bin_22_GM000650, CS_bin_22_GM000332, CS_bin_22_GM000130